# Base excision repair - Anaeromyxobacter sp. K
KEGG pathway ank03410
Organism: Anaeromyxobacter sp. K (Prokaryotes > Bacteria > Myxococcota > Anaeromyxobacter)
Genes are placed on KEGG's reference pathway by orthology. The organism may not use every step.
Only part of this genome's gene assignments is listed here.
Class: Genetic Information Processing > Replication and repair

Base excision repair (BER) is the predominant DNA damage repair pathway for the processing of small base lesions, derived from oxidation and alkylation damages. BER is normally defined as DNA repair initiated by lesion-specific DNA glycosylases and completed by either of the two sub-pathways: short-patch BER where only one nucleotide is replaced and long-patch BER where 2-13 nucleotides are replaced. Each sub-pathway of BER relies on the formation of protein complexes that assemble at the site of the DNA lesion and facilitate repair in a coordinated fashion. This process of complex formation appears to provide an increase in specificity and efficiency to the BER pathway, thereby facilitating the maintenance of genome integrity by preventing the accumulation of highly toxic repair intermediates.

Genes
AnaeK_0459: exodeoxyribonuclease III Xth [K01142; EC 3.1.11.2]
AnaeK_1106: apurinic endonuclease Apn1 [K01151; EC 3.1.21.2]
AnaeK_1724: DNA-3-methyladenine glycosylase I [K01246; EC 3.2.2.20]
AnaeK_0728: DNA ligase, NAD-dependent [K01972; EC 6.5.1.2]
AnaeK_2550: DNA polymerase I [K02335; EC 2.7.7.7]
AnaeK_1928: A\/G-specific adenine glycosylase [K03575; EC 3.2.2.31]
AnaeK_4084: Uracil-DNA glycosylase superfamily protein [K03648; EC 3.2.2.27]
AnaeK_4364: DNA-3-methyladenine glycosylase [K03652; EC 3.2.2.21]
AnaeK_1787: DNA-(apurinic or apyrimidinic site) lyase [K05522; EC 3.2.2.-, 4.2.99.18]
AnaeK_1313: single-stranded-DNA-specific exonuclease RecJ [K07462; EC 3.1.-.-]
AnaeK_0288: DNA-(apurinic or apyrimidinic site) lyase [K10563; EC 3.2.2.23, 4.2.99.18]
AnaeK_4038: DNA-formamidopyrimidine glycosylase [K10563; EC 3.2.2.23, 4.2.99.18]
AnaeK_3680: endonuclease III [K10773; EC 3.2.2.-, 4.2.99.18]
AnaeK_1032: transcriptional regulator, AraC family [K13529; EC 3.2.2.21]
AnaeK_1494: phage SPO1 DNA polymerase-related protein [K21929; EC 3.2.2.27]
AnaeK_2690: phage SPO1 DNA polymerase-related protein [K21929; EC 3.2.2.27]
AnaeK_3689: Uracil-DNA glycosylase superfamily protein [K21929; EC 3.2.2.27]
